One subsystem of EMBL GEMs Brevibacillus agri 5 2, a genome-scale metabolic model of Brevibacillus agri 5 2: 14 reactions and 3 genes.
The model file names no subsystems; reactions are grouped by the subsystem or pathway that their identifiers have in BiGG, VMH, KEGG or MetaCyc, so a group may be only a fragment of its pathway.

reaction | equation | compartment | EC | gene rule | PMID
3-methylbutanoic acid transport via diffusion (extracellular to periplasm) | 3-Methylbutanoic acid [extracellular space] <=> 3-Methylbutanoic acid [periplasm] | several | - | WP_005829936.1 or WP_025844265.1 | -
4-hydroxybenzaldehyde transport via diffusion (extracellular to periplasm) | 4-Hydroxybenzaldehyde [extracellular space] <=> 4-Hydroxybenzaldehyde [periplasm] | several | - | WP_005829936.1 or WP_025844265.1 | -
4-Hydroxybenzoate transport (extracellular) | 4-Hydroxybenzoate [extracellular space] <=> 4-Hydroxybenzoate [periplasm] | several | - | WP_005829936.1 or WP_025844265.1 | -
Adenosine transport via diffusion (extracellular to periplasm) | Adenosine [extracellular space] <=> Adenosine [periplasm] | several | - | - | -
Benzaldehyde transport via diffusion (Extra-organism to periplasm) | Benzaldehyde [periplasm] <=> Benzaldehyde [extracellular space] | several | - | WP_005829936.1 or WP_025844265.1 | -
Benzoate transport via diffusion (extracellular to periplasm) | Benzoate [extracellular space] <=> Benzoate [periplasm] | several | - | WP_005829936.1 or WP_025844265.1 | -
Catechol transport via diffusion  extracellular to periplasm | Catechol [extracellular space] <=> Catechol [periplasm] | several | - | - | -
Cromate transport via diffusion (extracellular to periplasm) | Chromate [extracellular space] <=> Chromate [periplasm] | several | - | WP_005829936.1 or WP_025844265.1 | -
Fe-enterobactin transport via ton system (extracellular) | Fe-enterobactin [extracellular space] + H+ [periplasm] => H+ [cytosol] + Fe-enterobactin [periplasm] | several | - | - | -
Guanine transport via diffusion (extracellular to periplasm) | Guanine [extracellular space] <=> Guanine [periplasm] | several | - | WP_005829936.1 or WP_025844265.1 | -
4-hydroxyphenylacetate transport via diffusion (extracellular to periplasm) | 4-Hydroxyphenylacetate [extracellular space] <=> 4-Hydroxyphenylacetate [periplasm] | several | - | WP_081774678.1 | -
Oxalate:Formate antiporter (extracellular to periplasm) | Oxalate [extracellular space] <=> Oxalate [periplasm] | several | - | WP_005829936.1 or WP_025844265.1 | -
Toluene  outer membrane porin transport | Toluene [extracellular space] <=> Toluene [periplasm] | several | - | WP_005829936.1 or WP_025844265.1 | -
Uridine transport via diffusion (extracellular to periplasm) | Uridine [extracellular space] <=> Uridine [periplasm] | several | - | - | -

Subsystem: Transport, Outer Membrane